Starch and sucrose metabolism in Streptococcus pneumoniae AP200
Subsystem of AGORA2 Streptococcus pneumoniae AP200, a genome-scale metabolic model of Streptococcus pneumoniae AP200, version 2.01. It holds 20 reactions and 8 genes.

- Maltose + maltotriose -> D-glucose + Maltotetraose in the cytosol. Amylomaltase (maltotriose) (EC 2.4.1.25), encoded by SPAP_RS10660. MetaNetX MNXR94163.
- H2O + alpha-Methyl-D-glucoside <-> D-glucose + methanol in the cytosol. beta-glucosidase (methyl-alpha-D-glucoside) (EC 3.2.1.21), encoded by SPAP_RS10145 or SPAP_RS01535. MetaNetX MNXR94312.
- H2O + beta-Methylglucoside <-> D-glucose + methanol in the cytosol. beta-glucosidase (EC 3.2.1.21), encoded by SPAP_RS10145 or SPAP_RS01535. MetaNetX MNXR94313.
- Maltose + Maltotetraose -> D-glucose + maltopentaose in the cytosol. Amylomaltase (maltotetraose) (EC 2.4.1.25), encoded by SPAP_RS10660. MetaNetX MNXR94164.
- Maltose + maltopentaose -> D-glucose + Maltohexaose in the cytosol. Amylomaltase (maltopentaose) (EC 2.4.1.25), encoded by SPAP_RS10660. MetaNetX MNXR94165.
- Maltose + Maltohexaose -> D-glucose + maltoheptaose in the cytosol. Amylomaltase (maltohexaose) (EC 2.4.1.25), encoded by SPAP_RS10660. MetaNetX MNXR94166.
- maltoheptaose + phosphate <-> D-Glucose 1-phosphate + Maltohexaose in the cytosol. Maltodextrin phosphorylase (maltoheptaose) (EC 2.4.1.1), encoded by SPAP_RS10655. MetaNetX MNXR39736.
- maltopentaose + phosphate <-> D-Glucose 1-phosphate + Maltotetraose in the cytosol. Maltodextrin phosphorylase (maltopentaose) (EC 2.4.1.1), encoded by SPAP_RS10655. MetaNetX MNXR83380.
- Maltohexaose + phosphate <-> D-Glucose 1-phosphate + maltopentaose in the cytosol. Maltodextrin phosphorylase (maltohexaose) (EC 2.4.1.1), encoded by SPAP_RS10655. MetaNetX MNXR39735.
- glycogen, structure 2 (glycogenin-1,6-{7[1,4-Glc], 4[1,4-Glc]}) + 8 H2O -> 8 D-glucose + glycogen, structure 4 (glycogenin-1,6-{2[1,4-Glc], [1,4-Glc]}) in the extracellular space. Alpha-Amylase, Extracellular (Glygn2 -> Glygn4), no gene assigned. MetaNetX MNXR95833.
- glycogen, structure 4 (glycogenin-1,6-{2[1,4-Glc], [1,4-Glc]}) + H2O -> D-glucose + glycogen, structure 5 (glycogenin-2[1,4-Glc]) in the extracellular space. Oligo-1, 6-Glucosidase (Glygn4 -> Glygn5), Extracellular, no gene assigned. MetaNetX MNXR102083.
- glycogen, structure 5 (glycogenin-2[1,4-Glc]) + H2O -> Tyr-194 of apo-glycogenin protein (primer for glycogen synthesis) + Maltose in the extracellular space. Glucoamylase, Extracellular (Glygn5 -> Malt), no gene assigned. MetaNetX MNXR100033.
- cellobiose + H2O -> 2 D-glucose in the cytosol. 1,4-beta-D-Glucan glucohydrolase (EC 3.2.1.21), encoded by SPAP_RS01535 or SPAP_RS10145. MetaNetX MNXR6106.
- H2O + Sucrose 6-phosphate -> D-Fructose + D-Glucose 6-phosphate in the cytosol. beta-fructofuranosidase (EC 3.2.1.26), no gene assigned. MetaNetX MNXR82862.
- ADP alpha-D-glucoside(2-) -> ADP + Glycogen + H+ in the cytosol. glycogen synthase (ADPGlc) (EC 2.4.1.21), encoded by SPAP_RS05295. MetaNetX MNXR80378.
- Glycogen + phosphate -> D-Glucose 1-phosphate in the cytosol. glycogen phosphorylase, encoded by SPAP_RS10655. MetaNetX MNXR93939.
- H2O + Maltose -> 2 D-glucose in the cytosol. Alpha-Glucosidase (EC 3.2.1.20), encoded by SPAP_RS01700. KEGG R00028; MetaNetX MNXR101350.
- H2O + Maltose 6-phosphate -> D-Glucose 6-phosphate + D-glucose in the cytosol. maltose-6-phosphate hydrolase (EC 3.2.1.122), no gene assigned. MetaNetX MNXR93691.
- Acetyl-CoA + Maltose <-> Acetyl-maltose + CoA in the cytosol. maltose O-acetyltransferase (EC 2.3.1.79), encoded by SPAP_RS00590. MetaNetX MNXR3392.
- H2O + alpha,alpha-Trehalose 6-phosphate -> D-Glucose 6-phosphate + D-glucose in the cytosol. trehalose-6-phosphate hydrolase (EC 3.2.1.93), encoded by SPAP_RS09325. MetaNetX MNXR93690.

Genes: SPAP_RS10660, SPAP_RS01535, SPAP_RS10145, SPAP_RS10655, SPAP_RS05295, SPAP_RS01700, SPAP_RS00590, SPAP_RS09325